Path2Models BMID000000141017: Phenylalanine, tyrosine and tryptophan biosynthesis
Organism: Xylella fastidiosa (strain M23)
31 reactions and 38 genes.
The model assigns no subsystems; reactions are grouped by the KEGG pathway of their KEGG reaction, so a group may be only a fragment of its pathway. Arrows are two-way because the pipeline did not curate directions.

reaction | equation | compartment | EC | gene rule | PMID
MNXR5139_i: L-serine hydro-lyase [adding 1-C-(indol-3-yl)glycerol 3-phosphate; L-tryptophan and glyceraldehyde-3-phosphate-forming] | H2O + D-glyceraldehyde 3-phosphate + L-tryptophan zwitterion <=> L-serine + (1S,2R)-1-C-(indol-3-yl)glycerol 3-phosphate(2-) | intracellular | 4.2.1.20 | XfasM23_0644 or XfasM23_0645 or MetaCyc_GJJI_672_MONOMER or MetaCyc_GJJI_673_MONOMER | -
MNXR5141_i: (1S,2R)-1-C-(indol-3-yl)glycerol 3-phosphate D-glyceraldehyde-3-phosphate-lyase | indole + D-glyceraldehyde 3-phosphate <=> (1S,2R)-1-C-(indol-3-yl)glycerol 3-phosphate(2-) | intracellular | 4.1.2.8, 4.2.1.20 | XfasM23_0645 or MetaCyc_GJJI_672_MONOMER or MetaCyc_GJJI_673_MONOMER | -
MNXR3091_i: 1-(2-Carboxyphenylamino)-1-deoxy-D-ribulose-5-phosphate carboxy-lyase(cyclizing) | H(+) + 1-(2-carboxylatophenylamino)-1-deoxy-D-ribulose 5-phosphate(3-) <=> CO(2) + H2O + (1S,2R)-1-C-(indol-3-yl)glycerol 3-phosphate(2-) | intracellular | 4.1.1.48 | XfasM23_0160 or MetaCyc_GJJI_173_MONOMER | -
MNXR4404_i: prephenate hydro-lyase (decarboxylating; phenylpyruvate-forming) | H(+) + prephenate <=> CO(2) + H2O + keto-phenylpyruvate | intracellular | 1.3.1.12, 4.2.1.51, 4.2.1.91 | XfasM23_1442 or MetaCyc_GJJI_1477_MONOMER | -
MNXR8552_i: L-arogenate hydro-lyase (decarboxylating; L-phenylalanine-forming) | H(+) + L-arogenate(1-) <=> CO(2) + H2O + L-phenylalanine | intracellular | 4.2.1.51, 4.2.1.91 | XfasM23_1442 | -
MNXR4402_i: Prephenate:NAD+ oxidoreductase(decarboxylating) | prephenate + NAD(+) <=> NADH(2-) + CO(2) + 3-(4-hydroxyphenyl)pyruvate | intracellular | 1.3.1.12, 1.3.1.43, 1.3.1.52 | XfasM23_1453 or MetaCyc_GJJI_1488_MONOMER | -
MNXR32524_i: L-tyrosine:2-oxoglutarate aminotransferase | 2-oxoglutarate + L-tyrosine zwitterion <=> 3-(4-hydroxyphenyl)pyruvate + L-glutamate | intracellular | 2.6.1.1, 2.6.1.5, 2.6.1.57, 2.6.1.9 | XfasM23_1351 or XfasM23_0026 | -
MNXR4403_i: Prephenate:NADP+ oxidoreductase(decarboxylating) | CO(2) + 3-(4-hydroxyphenyl)pyruvate + NADPH <=> NADP(+) + prephenate | intracellular | 1.3.1.13, 1.3.1.43 | XfasM23_1453 or MetaCyc_GJJI_1488_MONOMER | -
MNXR55917_i: Shikimate:NADP+ 3-oxidoreductase | H(+) + NADPH + 3-Dehydroshikimate <=> NADP(+) + shikimate | intracellular | 1.1.1.25, 1.1.1.282 | XfasM23_1617 or MetaCyc_GJJI_1654_MONOMER | -
MNXR4842_i: ATP:shikimate 3-phosphotransferase | H(+) + 3-phosphoshikimate + ADP <=> ATP + shikimate | intracellular | 2.7.1.71 | XfasM23_0611 or MetaCyc_GJJI_639_MONOMER | -
MNXR59365_i: Shikimate:pyrroloquinoline-quinone 3-oxidoreductase | 3-Dehydroshikimate + pyrroloquinoline quinol(3-) <=> pyrroloquinoline quinone + shikimate | intracellular | 1.1.5.8, 1.1.99.25 | XfasM23_1617 | -
MNXR56274_i: shikimate:NAD+ 3-oxidoreductase | H(+) + NADH(2-) + 3-Dehydroshikimate <=> shikimate + NAD(+) | intracellular | 1.1.1.-, 1.1.1.25, 1.1.1.282 | XfasM23_1617 | -
MNXR7121_i: L-phenylalanine:NAD+ oxidoreductase (deaminating) | H2O + NAD(+) + L-phenylalanine <=> H(+) + NADH(2-) + NH4(+) + keto-phenylpyruvate | intracellular | 1.4.1.20, 1.4.1.9 | XfasM23_0026 or XfasM23_1351 | -
MNXR729_i: chorismate pyruvate-lyase (amino-accepting; anthranilate-forming) | H(+) + anthranilate + H2O + pyruvate <=> NH4(+) + chorismate(2-) | intracellular | 4.1.3.27 | XfasM23_0157 or XfasM23_0158 or XfasM23_1585 | -
MNXR1160_i: 5-O-(1-Carboxyvinyl)-3-phosphoshikimate phosphate-lyase (chorismate-forming) | chorismate(2-) + phosphate <=> 5-O-(1-carboxylatovinyl)-3-phosphonatoshikimate | intracellular | 4.2.3.5 | XfasM23_0638 or MetaCyc_GJJI_666_MONOMER | -
MNXR4464_i: Phosphoenolpyruvate:3-phosphoshikimate 5-O-(1-carboxyvinyl)-transferase | 3-phosphoshikimate + phosphoenolpyruvate <=> 5-O-(1-carboxylatovinyl)-3-phosphonatoshikimate + phosphate | intracellular | 2.5.1.19 | XfasM23_1441 or MetaCyc_GJJI_1476_MONOMER | -
MNXR32743_i: Chorismate pyruvate-lyase (amino-accepting) | H(+) + anthranilate + pyruvate + L-glutamate <=> chorismate(2-) + L-glutamine zwitterion | intracellular | 4.1.3.27 | XfasM23_0157 or XfasM23_0158 or XfasM23_1585 or MetaCyc_GJJI_170_MONOMER | -
MNXR1159_i: Chorismate pyruvatemutase | chorismate(2-) <=> prephenate | intracellular | 5.4.99.5 | XfasM23_0422 or XfasM23_1442 or MetaCyc_GJJI_445_MONOMER or MetaCyc_GJJI_1477_MONOMER | -
MNXR8691_i: L-arogenate:2-oxoglutarate aminotransferase | oxaloacetate + L-arogenate(1-) <=> L-aspartate(1-) + prephenate | intracellular | 2.6.1.57, 2.6.1.78 | XfasM23_0026 | -
MNXR33976_i: L-arogenate:2-oxoglutarate aminotransferase | 2-oxoglutarate + L-arogenate(1-) <=> prephenate + L-glutamate | intracellular | 2.6.1.79 | XfasM23_0026 | -
MNXR32168_i: L-Phenylalanine:2-oxoglutarate aminotransferase | 2-oxoglutarate + L-phenylalanine <=> keto-phenylpyruvate + L-glutamate | intracellular | 2.6.1.1, 2.6.1.24, 2.6.1.42, 2.6.1.5, 2.6.1.57, 2.6.1.58, 2.6.1.60, 2.6.1.7, 2.6.1.9 | XfasM23_0026 or XfasM23_1351 or MetaCyc_GJJI_27_MONOMER | -
MNXR10200_i: L-Phenylalanine:oxygen oxidoreductase (deaminating) | H2O + dioxygen + L-phenylalanine <=> NH4(+) + keto-phenylpyruvate + hydrogen peroxide | intracellular | 1.4.3.2 | XfasM23_0026 or XfasM23_1351 | -
MNXR14134_i: L-Tyrosine:oxygen oxidoreductase (deaminating) | H(+) + H2O + dioxygen + L-tyrosine zwitterion <=> H(+) + NH4(+) + 3-(4-hydroxyphenyl)pyruvate + hydrogen peroxide | intracellular | 1.4.3.2 | XfasM23_0026 or XfasM23_1351 | -
MNXR18726_i: L-tyrosine:pyruvate aminotransferase | pyruvate + L-tyrosine zwitterion <=> 3-(4-hydroxyphenyl)pyruvate + L-alanine zwitterion | intracellular | 2.6.1.58 | XfasM23_0026 or XfasM23_1351 | -
MNXR8072_i: L-phenylalanine:pyruvate aminotransferase | pyruvate + L-phenylalanine <=> keto-phenylpyruvate + L-alanine zwitterion | intracellular | 2.6.1.58 | XfasM23_0026 or XfasM23_1351 | -
MNXR5140_i: L-serine hydro-lyase (adding indole; L-tryptophan-forming) | H2O + L-tryptophan zwitterion <=> indole + L-serine | intracellular | 4.2.1.122, 4.2.1.20 | XfasM23_0644 or XfasM23_0645 or MetaCyc_GJJI_672_MONOMER or MetaCyc_GJJI_673_MONOMER | -
MNXR1486_i: Phosphoenolpyruvate:D-erythrose-4-phosphate C-(1-carboxyvinyl)transferase (phosphate hydrolysing, 2-carboxy-2-oxoethyl-forming) | H2O + D-erythrose 4-phosphate(2-) + phosphoenolpyruvate <=> 7-phospho-2-dehydro-3-deoxy-D-arabino-heptonate + phosphate | intracellular | 2.5.1.54, 4.1.2.15 | XfasM23_0017 or MetaCyc_GJJI_18_MONOMER | -
MNXR1594_i: 2-Dehydro-3-deoxy-D-arabino-heptonate 7-phosphate phosphate-lyase (cyclyzing) | (-)-3-dehydroquinate + phosphate <=> 7-phospho-2-dehydro-3-deoxy-D-arabino-heptonate | intracellular | 4.2.3.4, 4.6.1.3 | XfasM23_0610 or MetaCyc_GJJI_638_MONOMER | -
MNXR55047_i: N-(5-Phospho-D-ribosyl)anthranilate:pyrophosphate phosphoribosyl-transferase | anthranilate + 5-phosphoribosyl diphosphate <=> diphosphate(3-) + N-(5-phosphonato-beta-D-ribosyl)anthranilate | intracellular | 2.4.2.18 | XfasM23_0159 or MetaCyc_GJJI_171_MONOMER or MetaCyc_GJJI_172_MONOMER | -
MNXR4422_i: N-(5-Phospho-beta-D-ribosyl)anthranilate ketol-isomerase | N-(5-phosphonato-beta-D-ribosyl)anthranilate <=> 1-(2-carboxylatophenylamino)-1-deoxy-D-ribulose 5-phosphate(3-) | intracellular | 5.3.1.24 | XfasM23_0643 or MetaCyc_GJJI_671_MONOMER | -
MNXR55233_i: 3-Dehydroquinate hydro-lyase | H2O + 3-Dehydroshikimate <=> (-)-3-dehydroquinate | intracellular | 4.2.1.10 | XfasM23_0032 or MetaCyc_GJJI_33_MONOMER | -

Genes: XfasM23_0644, XfasM23_0645, MetaCyc_GJJI_672_MONOMER, MetaCyc_GJJI_673_MONOMER, XfasM23_1351, XfasM23_0026, MetaCyc_GJJI_27_MONOMER, XfasM23_0017, MetaCyc_GJJI_18_MONOMER, XfasM23_0638, MetaCyc_GJJI_666_MONOMER, XfasM23_0160, MetaCyc_GJJI_173_MONOMER, XfasM23_0643, MetaCyc_GJJI_671_MONOMER, XfasM23_0159, MetaCyc_GJJI_171_MONOMER, MetaCyc_GJJI_172_MONOMER, XfasM23_0157, XfasM23_0158, XfasM23_1585, MetaCyc_GJJI_170_MONOMER, XfasM23_0422, XfasM23_1442, MetaCyc_GJJI_445_MONOMER, MetaCyc_GJJI_1477_MONOMER, XfasM23_1453, MetaCyc_GJJI_1488_MONOMER, XfasM23_1441, MetaCyc_GJJI_1476_MONOMER, XfasM23_0611, MetaCyc_GJJI_639_MONOMER, XfasM23_1617, MetaCyc_GJJI_1654_MONOMER, XfasM23_0032, MetaCyc_GJJI_33_MONOMER, XfasM23_0610, MetaCyc_GJJI_638_MONOMER